Cardiolipin Biosynthesis CL(18:4(6Z,9Z,12Z,15Z)/18:4(6Z,9Z,12Z,15Z)/22:6(4Z,7Z,10Z,13Z,16Z,19Z)/16:0) (SMP0298298)

Organism: Mus musculus
Category: Metabolite Pathway / Metabolic
Propagated by homology from SMP0220205

Description:
Cardiolipin (CL) is an important component of the inner mitochondrial membrane where it constitutes about 20% of the total lipid composition. It is essential for the optimal function of numerous enzymes that are involved in mitochondrial energy metabolism (Wikipedia). Cardiolipin biosynthesis occurs mainly in the mitochondria, but there also exists an alternative synthesis route for CDP-diacylglycerol that takes place in the endoplasmic reticulum. This second route may supplement this pathway. All membrane-localized enzymes are coloured dark green in the image. First, dihydroxyacetone phosphate (or glycerone phosphate) from glycolysis is used by the cytosolic enzyme glycerol-3-phosphate dehydrogenase [NAD(+)] to synthesize sn-glycerol 3-phosphate. Second, the mitochondrial outer membrane enzyme glycerol-3-phosphate acyltransferase esterifies an acyl-group to the sn-1 position of sn-glycerol 3-phosphate to form 1-acyl-sn-glycerol 3-phosphate (lysophosphatidic acid or LPA). Third, the enzyme 1-acyl-sn-glycerol-3-phosphate acyltransferase converts LPA into phosphatidic acid (PA or 1,2-diacyl-sn-glycerol 3-phosphate) by esterifying an acyl-group to the sn-2 position of the glycerol backbone. PA is then transferred to the inner mitochondrial membrane to continue cardiolipin synthesis. Fourth, magnesium-dependent phosphatidate cytidylyltransferase catalyzes the conversion of PA into CDP-diacylglycerol. Fifth, CDP-diacylglycerol--glycerol-3-phosphate 3-phosphatidyltransferase synthesizes phosphatidylglycerophosphate (PGP). Sixth, phosphatidylglycerophosphatase and protein-tyrosine phosphatase dephosphorylates PGP to form phosphatidylglycerol (PG). Last, cardiolipin synthase catalyzes the synthesis of cardiolipin by transferring a phosphatidyl group from a second CDP-diacylglycerol to PG. It requires a divalent metal cation cofactor.

Proteins:
Glycerol-3-phosphate dehydrogenase [NAD(+)], cytoplasmic (Gpd1, P13707); Glycerol-3-phosphate dehydrogenase [NAD(+)], cytoplasmic (Gpd1, Q5DTS5)

Metabolites:
Dihydroxyacetone phosphate; NADH

References:
PMID 3027100, PMID 3755721, PMID 3015943